tRNA charging in Coprobacillus cateniformis
Subsystem of Generated by homology with MetaCyc database (JunGeng/Microbiota-D3), a genome-scale metabolic model of Coprobacillus cateniformis. It holds 17 reactions and 17 genes.

- ATP + L-lysine + LYS-tRNAs -> AMP + Charged-LYS-tRNAs + diphosphate in the system. lysinemdashtRNA ligase (EC 6.1.1.6), encoded by lysS.
- ATP + L-valine + VAL-tRNAs -> AMP + Charged-VAL-tRNAs + diphosphate in the system. valinemdashtRNA ligase (EC 6.1.1.9), encoded by WP_054688621.1.
- ATP + L-histidine + HIS-tRNAs -> AMP + Charged-HIS-tRNAs + diphosphate in the system. histidinemdashtRNA ligase (EC 6.1.1.21), encoded by hisS.
- ATP + L-threonine + THR-tRNAs -> AMP + Charged-THR-tRNAs + diphosphate in the system. threoninemdashtRNA ligase (EC 6.1.1.3), encoded by WP_008788248.1.
- ATP + L-glutamate + GLT-tRNAs -> AMP + Charged-GLT-tRNAs + diphosphate in the system. glutamatemdashtRNA ligase;glutamyl-tRNAGlu synthetase (EC 6.1.1.17), encoded by gltX or gltX.
- L-asparagine + ASN-tRNAs + ATP -> AMP + Charged-ASN-tRNAs + diphosphate in the system. asparaginemdashtRNA ligase;asparaginyl-tRNA synthetase (EC 6.1.1.22), encoded by asnS.
- ATP + ALA-tRNAs + L-methionine -> AMP + Charged-MET-tRNAs + diphosphate in the system. methioninemdashtRNA ligase (EC 6.1.1.10), encoded by WP_117769131.1.
- ATP + L-isoleucine + ILE-tRNAs -> AMP + Charged-ILE-tRNAs + diphosphate in the system. isoleucinemdashtRNA ligase (EC 6.1.1.5), encoded by WP_117598766.1.
- ATP + L-tryptophan + TRP-tRNAs -> AMP + Charged-TRP-tRNAs + diphosphate in the system. tryptophanmdashtRNA ligase (EC 6.1.1.2), encoded by trpS.
- ASP-tRNAs + ATP + L-aspartate -> AMP + Charged-ASP-tRNAs + diphosphate in the system. aspartyl-tRNAAsp synthetase;aspartatemdashtRNA ligase;aspartyl-tRNA synthetase (EC 6.1.1.12), encoded by aspS.
- ATP + ALA-tRNAs + L-methionine -> AMP + L-methionyl-tRNA(fMet) + diphosphate in the system. methioninemdashtRNA ligase (EC 6.1.1.10), encoded by WP_117769131.1.
- ALA-tRNAs + ATP + L-alanine -> AMP + Charged-ALA-tRNAs + diphosphate in the system. alaninemdashtRNA ligase (EC 6.1.1.7), encoded by WP_117768907.1.
- ATP + L-phenylalanine + PHE-tRNAs -> AMP + Charged-PHE-tRNAs + diphosphate in the system. phenylalaninemdashtRNA ligase (EC 6.1.1.20), encoded by pheT or pheS.
- ATP + L-leucine + LEU-tRNAs -> AMP + Charged-LEU-tRNAs + diphosphate in the system. leucinemdashtRNA ligase (EC 6.1.1.4), encoded by leuS.
- ATP + L-tyrosine + TYR-tRNAs -> AMP + Charged-TYR-tRNAs + diphosphate in the system. tyrosinemdashtRNA ligase (EC 6.1.1.1), encoded by tyrS.
- ATP + L-serine + SER-tRNAs -> AMP + Charged-SER-tRNAs + diphosphate in the system. L-serine:tRNASer ligase (AMP-forming);seryl-tRNAser synthetase (EC 6.1.1.11), encoded by serS.
- ATP + L-cysteine + CYS-tRNAs -> AMP + Charged-CYS-tRNAs + diphosphate in the system. cysteinemdashtRNA ligase (EC 6.1.1.16), encoded by cysS.